One subsystem of P2_F11 (Mvgnu/glyclact), a genome-scale metabolic model of an organism or community that the file does not name: 24 reactions and 27 genes.
The model file names no subsystems; reactions are grouped by the subsystem or pathway that their identifiers have in BiGG, VMH, KEGG or MetaCyc, so a group may be only a fragment of its pathway.

- O Acetyl L homoserine + Hydrogen sulfide => Acetate + H+ + L-Homocysteine in the cytosol. O acetylhomoserine  thiol  lyase (EC 2.5.1.49), encoded by PLHLHKII_01082.
- O Acetyl L homoserine + L-Cysteine <=> Acetate + L-Cystathionine + H+ in the cytosol. Metb1 (rev) (EC 2.5.1.48), encoded by PLHLHKII_01082.
- L-Cystathionine + H2O => 2-Oxobutanoate + L-Cysteine + Ammonium in the cytosol. Cystathionine g lyase (EC 4.4.1.1), encoded by PLHLHKII_01082.
- L-Cysteine + O-Succinyl-L-homoserine => L-Cystathionine + H+ + Succinate in the cytosol. O-succinylhomoserine lyase (L-cysteine) (EC 2.5.1.48), encoded by PLHLHKII_01082 or PLHLHKII_04142.
- L-Cystathionine + H2O => L-Homocysteine + Ammonium + Pyruvate in the cytosol. Cystathionine b-lyase (EC 4.4.1.8), encoded by PLHLHKII_00316 or PLHLHKII_02876 or PLHLHKII_04436.
- S-Adenosyl-L-methionine + L-Homocysteine => S-Adenosyl-L-homocysteine + H+ + L-Methionine in the cytosol. Homocysteine S-methyltransferase (EC 2.1.1.10), encoded by PLHLHKII_01550 or PLHLHKII_03262.
- S-Adenosyl-L-homocysteine + H2O => Adenine + S-Ribosyl-L-homocysteine in the cytosol. S-adenosylhomocysteine nucleosidase (EC 3.2.2.9), encoded by PLHLHKII_03185 or PLHLHKII_03186.
- S-Ribosyl-L-homocysteine => 4,5-dihydroxy-2,3-pentanedione + L-Homocysteine in the cytosol. S-ribosylhomocysteine cleavage enzyme (EC 4.4.1.21), encoded by PLHLHKII_04380.
- ATP + 4,5-dihydroxy-2,3-pentanedione => ADP + (4S)-4-hydroxy-5-phosphonooxypentane-2,3-dione + H+ in the cytosol. Autoinducer-2 kinase, encoded by PLHLHKII_04602.
- (4S)-4-hydroxy-5-phosphonooxypentane-2,3-dione => 3-hydroxy-5-phosphonooxypentane-2,4-dione in the cytosol. Phospho-AI-2 isomerase, encoded by PLHLHKII_04595.
- CoA + 3-hydroxy-5-phosphonooxypentane-2,4-dione => Acetyl-CoA + Dihydroxyacetone phosphate in the cytosol. 3-hydroxy-2,4-pentadione 5-phosphate thiolase, encoded by PLHLHKII_04596.
- 4,5-dihydroxy-2,3-pentanedione => (2R,4S)-2-methyl-2,4-dihydroxydihydrofuran-3-one in the cytosol. 4,5-dihydroxy-2,3-pentanedione cyclization (spontaneous), spontaneous (no gene).
- H2O + (2R,4S)-2-methyl-2,4-dihydroxydihydrofuran-3-one => (2R,4S)-2-methyl-2,3,3,4-tetrahydroxytetrahydrofuran in the cytosol. (2R,4S)-2-methyl-2,3,3,4-tetrahydroxytetrahydrofuran synthesis (spontaneous), spontaneous (no gene).
- L-Homocysteine + S-Methyl-L-methionine => H+ + 2 L-Methionine in the cytosol. Homocysteine Methyltransferase (EC 2.1.1.10), encoded by PLHLHKII_01550.
- ATP + H2O + L-Methionine => S-Adenosyl-L-methionine + Phosphate + Diphosphate in the cytosol. Methionine adenosyltransferase (EC 2.5.1.6), encoded by PLHLHKII_03832.
- H2O + L-Methionine => 2-Oxobutanoate + Methanethiol + Ammonium in the cytosol. Methionine g lyase (EC 4.4.1.11), encoded by PLHLHKII_01982.
- Hydrogen peroxide + L-Methionine => H2O + L-Methionine Sulfoxide in the cytosol. Methionine oxidation (spontaneous), spontaneous (no gene).
- L-Methionine Sulfoxide + Reduced thioredoxin => H2O + L-Methionine + Oxidized thioredoxin in the cytosol. L-methionine-S-oxide reductase (EC 1.8.4.13, 1.8.4.14), encoded by PLHLHKII_00833 or PLHLHKII_01396 or (PLHLHKII_01967 and PLHLHKII_03610) or (PLHLHKII_01967 and PLHLHKII_04510) or (PLHLHKII_03546 and PLHLHKII_03610) or (PLHLHKII_03546 and PLHLHKII_04510).
- Hydrogen peroxide + L-Methionine => H2O + L-methionine-R-sulfoxide in the cytosol. Methionine oxidation 2 (spontaneous), spontaneous (no gene).
- L-methionine-R-sulfoxide + Reduced thioredoxin => H2O + L-Methionine + Oxidized thioredoxin in the cytosol. L-methionine-R-sulfoxide reductase (EC 1.8.4.14), encoded by PLHLHKII_00833 or PLHLHKII_01396 or PLHLHKII_03610 or PLHLHKII_04510 or (PLHLHKII_00615 and PLHLHKII_03610) or (PLHLHKII_00615 and PLHLHKII_04510) or (PLHLHKII_00659 and PLHLHKII_03610) or (PLHLHKII_00659 and PLHLHKII_04510).
- 5-Methyltetrahydrofolate + L-Homocysteine => H+ + L-Methionine + 5,6,7,8-Tetrahydrofolate in the cytosol. Methionine synthase (EC 2.1.1.13), encoded by PLHLHKII_01152 or PLHLHKII_04252 or PLHLHKII_04553.
- Hydrogen sulfide + O-Succinyl-L-homoserine <=> H+ + L-Homocysteine + Succinate in the cytosol. O-succinylhomoserine lyase (H2S) (EC 2.5.1.-, 2.5.1.48), encoded by PLHLHKII_01082.
- L-Homoserine + Succinyl-CoA => CoA + O-Succinyl-L-homoserine in the cytosol. Homoserine O-succinyltransferase (EC 2.3.1.46), encoded by PLHLHKII_04247.
- H2O + O-Succinyl-L-homoserine => 2-Oxobutanoate + H+ + Ammonium + Succinate in the cytosol. O succinylhomoserine lyase  elimination   reversible (EC 2.5.1.48, 4.2.99.9), encoded by PLHLHKII_01082.

Subsystem: Methionine Metabolism